Other Amino Acid Metabolism in an organism or community that the file does not name
Subsystem of SRR9222355.asm1 (Gibbons-Lab/2021_microbiome_course_data), a genome-scale metabolic model of an organism or community that the file does not name. It holds 4 reactions and 3 genes.
The model file names no subsystems; reactions are grouped by the subsystem or pathway that their identifiers have in BiGG, VMH, KEGG or MetaCyc, so a group may be only a fragment of its pathway.

1. 4 acetamidobutyrate deacetylase (AABTN), EC 3.5.1.63
   4 Acetamidobutanoate + H2O → 4-Aminobutanoate + Acetate  (cytosol)

2. Choline dehydrogenase (CHOLD), EC 1.1.1.1
   Choline + NAD+ → Betaine aldehyde + H+ + NADH  (cytosol)
   Genes: k79_6_67 or k79_85_32

3. D amino acid oxidase (DALAOX), EC 1.4.3.19, 1.4.3.3
   D-Alanine + H2O + O2 → Hydrogen peroxide + Ammonium + Pyruvate  (cytosol)
   Genes: k79_11_15

4. NH4OH dissociation (NH4OHDs)
   H+ + Ammonium hydroxide ⇌ H2O + Ammonium  (cytosol)

Genes: k79_6_67, k79_85_32, k79_11_15